# Cardiolipin Biosynthesis CL(18:2(9Z,12Z)/20:2(11Z,14Z)/18:4(6Z,9Z,12Z,15Z)/20:4(5Z,8Z,11Z,14Z)) (SMP0218012)

Organism: Homo sapiens
Category: Metabolite Pathway / Metabolic

## Summary
Cardiolipin (CL) is an important component of the inner mitochondrial membrane where it constitutes about 20% of the total lipid composition. It is essential for the optimal function of numerous enzymes that are involved in mitochondrial energy metabolism (Wikipedia). Cardiolipin biosynthesis occurs mainly in the mitochondria, but there also exists an alternative synthesis route for CDP-diacylglycerol that takes place in the endoplasmic reticulum. This second route may supplement this pathway. All membrane-localized enzymes are coloured dark green in the image. First, dihydroxyacetone phosphate (or glycerone phosphate) from glycolysis is used by the cytosolic enzyme glycerol-3-phosphate dehydrogenase [NAD(+)] to synthesize sn-glycerol 3-phosphate. Second, the mitochondrial outer membrane enzyme glycerol-3-phosphate acyltransferase esterifies an acyl-group to the sn-1 position of sn-glycerol 3-phosphate to form 1-acyl-sn-glycerol 3-phosphate (lysophosphatidic acid or LPA). Third, the enzyme 1-acyl-sn-glycerol-3-phosphate acyltransferase converts LPA into phosphatidic acid (PA or 1,2-diacyl-sn-glycerol 3-phosphate) by esterifying an acyl-group to the sn-2 position of the glycerol backbone. PA is then transferred to the inner mitochondrial membrane to continue cardiolipin synthesis. Fourth, magnesium-dependent phosphatidate cytidylyltransferase catalyzes the conversion of PA into CDP-diacylglycerol. Fifth, CDP-diacylglycerol--glycerol-3-phosphate 3-phosphatidyltransferase synthesizes phosphatidylglycerophosphate (PGP). Sixth, phosphatidylglycerophosphatase and protein-tyrosine phosphatase dephosphorylates PGP to form phosphatidylglycerol (PG). Last, cardiolipin synthase catalyzes the synthesis of cardiolipin by transferring a phosphatidyl group from a second CDP-diacylglycerol to PG. It requires a divalent metal cation cofactor.

## References
PMID 16678169, PMID 21173190, PMID 22409430, PMID 18238778, PMID 24549054, PMID 7772607, PMID 14702039, PMID 17974005